One subsystem of Francisella tularensis subsp. novicida U112 (ModelSEED/ProjectNotebooks), a genome-scale metabolic model of Francisella tularensis subsp. novicida U112: 9 reactions and 10 genes.
The model file names no subsystems; reactions are grouped by the subsystem or pathway that their identifiers have in BiGG, VMH, KEGG or MetaCyc, so a group may be only a fragment of its pathway.

1. N-Acetyl-D-glucosamine-6-phosphate amidohydrolase, EC 3.5.1.25
   H2O + N-Acetyl-D-glucosamine 6-phosphate ⇌ Acetate + D-Glucosamine phosphate  (cytosol)
   Genes: peg_1135

2. D-Glucosamine-6-phosphate ketol-isomerase(deaminating), EC 3.5.99.6
   H2O + D-Glucosamine phosphate → D-fructose-6-phosphate + NH3  (cytosol)
   Genes: peg_1069

3. D-Glucosamine 1-phosphate 1,6-phosphomutase, EC 5.4.2.10
   D-Glucosamine1-phosphate ⇌ D-Glucosamine phosphate  (cytosol)
   Genes: peg_1602

4. Acetyl-CoA:D-glucosamine-1-phosphate N-acetyltransferase, EC 2.3.1.157
   D-Glucosamine1-phosphate + Acetyl-CoA → H+ + N-Acetyl-D-glucosamine1-phosphate + CoA  (cytosol)
   Genes: peg_478

5. UTP:N-acetyl-alpha-D-glucosamine-1-phosphate uridylyltransferase, EC 2.7.7.23
   N-Acetyl-D-glucosamine1-phosphate + UTP ⇌ UDP-N-acetylglucosamine + PPi  (cytosol)
   Genes: peg_478

6. UDP-N-acetyl-D-glucosamine 4-epimerase, EC 5.1.3.2, 5.1.3.7
   UDP-N-acetylglucosamine ⇌ UDP-N-acetyl-D-galactosamine  (cytosol)
   Genes: peg_1201 or peg_1398

7. Phosphoenolpyruvate:UDP-N-acetyl-D-glucosamine, EC 2.5.1.7
   UDP-N-acetylglucosamine + Phosphoenolpyruvate ⇌ H+ + Phosphate + UDP-N-acetylglucosamine enolpyruvate  (cytosol)
   Genes: peg_447

8. UDP-N-acetylmuramate:NADP+ oxidoreductase, EC 1.1.1.158, 1.3.1.98
   H+ + NADPH + UDP-N-acetylglucosamine enolpyruvate → NADP + UDP-MurNAc  (cytosol)
   Genes: peg_448

9. Hexosaminidase, EC 3.2.1.52
   H2O + Chitobiose ⇌ 2 N-Acetyl-D-glucosamine  (cytosol)
   Genes: peg_1445 or peg_799

Subsystem: Amino sugar and nucleotide sugar metabolism